AGORA2 Pseudomonas aeruginosa UCBPP PA14: Selenoamino acid metabolism
Organism: Pseudomonas aeruginosa UCBPP PA14
5 reactions and 11 genes.
Reactions are grouped by the subsystem they have in other AGORA2 strains.

- H2O + selenomethionine ⇌ 2-Oxobutanoate + Methaneselenol + Ammonium in the cytoplasm. Cystathionine Gamma-Lyase (EC 4.4.1.1), encoded by 208963.12.430.peg.
- H2O + Se-Adenosylselenohomocysteine → Adenosine + Selenohomocysteine in the cytoplasm. Se-Adenosylselenohomocysteine Hydrolase (EC 3.3.1.1), encoded by PA14_RS17385 or WP_011666698.1 or WP_003137718.1 or PA14_RS05695.
- Selenohomocysteine + L-serine → H2O + Selenocystathionine in the cytoplasm. Selanocystathionine Beta-Synthase (EC 4.2.1.22), encoded by WP_004365040.1 or PA14_RS02120.
- ATP + H2O + Selenide → AMP + phosphate + Selenophosphate in the cytoplasm. Selenophosphate Synthase (EC 2.7.9.3), encoded by PA14_RS17585 or WP_003095676.1 or WP_003099577.1.
- Selenophosphate + L-Seryl-tRNA(Sec) → H+ + phosphate + L-Selenocysteinyl-tRNA(Sec) in the cytoplasm. selenocysteine synthase (EC 2.9.1.1), encoded by WP_003129570.1.